flavin biosynthesis I (bacteria and plants) in an organism or community that the file does not name
Subsystem of DP (cumbof/muODE), a genome-scale metabolic model of an organism or community that the file does not name. It holds 6 reactions and 4 genes.

1. GTP 7,8-8,9-dihydrolase (diphosphate-forming), EC 3.5.4.25
   3 H2O + GTP -> PPi + 3 H+ + Formate + 2,5-Diamino-6-(5'-phosphoribosylamino)-4-pyrimidineone  (cytosol)
   Genes: DS996359_1_540

2. 2,5-Diamino-6-hydroxy-4-(5-phosphoribosylamino)-pyrimidine 2-aminohydrolase, EC 3.5.4.26
   H2O + H+ + 2,5-Diamino-6-(5'-phosphoribosylamino)-4-pyrimidineone -> NH3 + 5-Amino-6--5-phosphoribosylaminouracil  (cytosol)
   Genes: DS996351_1_156

3. 5-amino-6-(5-phosphoribitylamino)uracil:NADP+ 1'-oxidoreductase, EC 1.1.1.193
   NADP + 5-Amino-6--5-phosphoribitylaminouracil <-> H+ + NADPH + 5-Amino-6--5-phosphoribosylaminouracil  (cytosol)
   Genes: DS996351_1_156

4. D-ribulose 5-phosphate formate-lyase (L-3,4-dihydroxybutan-2-one 4-phosphate-forming), EC 4.1.99.12
   D-Ribulose5-phosphate -> H+ + Formate + 3-4-dihydroxy-2-butanone4-phosphate  (cytosol)
   Genes: DS996359_1_135 or DS996359_1_540

5. 5-amino-6-(D-ribitylamino)uracil butanedionetransferase, EC 2.5.1.78
   4--1-D-Ribitylamino-5-aminouracil + 3-4-dihydroxy-2-butanone4-phosphate <-> 2 H2O + Phosphate + H+ + 6-7-Dimethyl-8--1-D-ribityllumazine  (cytosol)
   Genes: DS996351_1_154

6. 2,5-diamino-6-ribitylamino-4(3H)-pyrimidinone 5'-phosphate deaminase, EC 3.5.4.26
   H2O + H+ + 2,5-diamino-6-ribitylamino-4(3H)-pyrimidinone 5'-phosphate -> NH3 + 5-Amino-6--5-phosphoribitylaminouracil  (cytosol)
   Genes: DS996351_1_156

Genes: DS996359_1_540, DS996351_1_156, DS996351_1_154, DS996359_1_135